Cardiolipin Biosynthesis CL(15:0/16:0/17:0/i-19:0) (SMP0204699)

Organism: Homo sapiens
Category: Metabolite Pathway / Metabolic

Description
Cardiolipin (CL) is an important component of the inner mitochondrial membrane where it constitutes about 20% of the total lipid composition. It is essential for the optimal function of numerous enzymes that are involved in mitochondrial energy metabolism (Wikipedia). Cardiolipin biosynthesis occurs mainly in the mitochondria, but there also exists an alternative synthesis route for CDP-diacylglycerol that takes place in the endoplasmic reticulum. This second route may supplement this pathway. All membrane-localized enzymes are coloured dark green in the image. First, dihydroxyacetone phosphate (or glycerone phosphate) from glycolysis is used by the cytosolic enzyme glycerol-3-phosphate dehydrogenase [NAD(+)] to synthesize sn-glycerol 3-phosphate. Second, the mitochondrial outer membrane enzyme glycerol-3-phosphate acyltransferase esterifies an acyl-group to the sn-1 position of sn-glycerol 3-phosphate to form 1-acyl-sn-glycerol 3-phosphate (lysophosphatidic acid or LPA). Third, the enzyme 1-acyl-sn-glycerol-3-phosphate acyltransferase converts LPA into phosphatidic acid (PA or 1,2-diacyl-sn-glycerol 3-phosphate) by esterifying an acyl-group to the sn-2 position of the glycerol backbone. PA is then transferred to the inner mitochondrial membrane to continue cardiolipin synthesis. Fourth, magnesium-dependent phosphatidate cytidylyltransferase catalyzes the conversion of PA into CDP-diacylglycerol. Fifth, CDP-diacylglycerol--glycerol-3-phosphate 3-phosphatidyltransferase synthesizes phosphatidylglycerophosphate (PGP). Sixth, phosphatidylglycerophosphatase and protein-tyrosine phosphatase dephosphorylates PGP to form phosphatidylglycerol (PG). Last, cardiolipin synthase catalyzes the synthesis of cardiolipin by transferring a phosphatidyl group from a second CDP-diacylglycerol to PG. It requires a divalent metal cation cofactor.

References
PMID 16678169, PMID 21173190, PMID 22409430, PMID 16460752, PMID 24549054, PMID 7772607, PMID 14702039, PMID 17974005